# Phosphatidylethanolamine Biosynthesis PE(20:0/18:3(6Z,9Z,12Z)) (SMP0150610, PW152279)

Organism: Bos taurus
Category: Metabolite Pathway / Metabolic
Propagated by homology from SMP0015412

## Summary
Phosphatidylethanolamines (PE) are a class of phospholipids that incorporate a phosphoric acid headgroup into a diacylglycerol backbone. They are the second most abundant phospholipid in eukaryotic cell membranes, and contrary to phosphatidylcholine, it is concentrated with phosphatidylserine in the cell membrane's inner leaflet. In Homo sapiens, there exist two phosphatidylethanolamine biosynthesis pathways. In the visualization, all enzymes that are dark green in colour are membrane-localized. The first pathway synthesizes phosphatidylethanolamine from ethanolamine via the Kennedy pathway. First, the cytosol-localized enzyme choline/ethanolamine kinase catalyzes the conversion of choline into phosphocholine. Second, choline-phosphate cytidylyltransferase, localized to the endoplasmic reticulum membrane, catalyzes the conversion of phosphocholine to CDP-choline. Last, choline/ethanolaminephosphotransferase catalyzes phosphatidylcholine biosynthesis from CDP-choline. It requires either magnesium or manganese ions as cofactors. Phosphatidylethanolamine is also synthesized from phosphatidylserine at the mitochondrial inner membrane by phosphatidylserine decarboxylase. Phosphatidylserine, itself, is synthesized using a base-exchange reaction with phosphatidylcholine. This reaction is catalyzed by phosphatidylserine synthase which is located in the endoplasmic reticulum membrane.

## Reactions among these elements
1. Ethanolamine + Adenosine triphosphate => O-Phosphoethanolamine + Adenosine diphosphate + Hydrogen Ion; catalyst: Choline/ethanolamine kinase
2. Cytidine triphosphate + O-Phosphoethanolamine => Pyrophosphate + CDP-ethanolamine; catalyst: Ethanolamine-phosphate cytidylyltransferase (PCYT2)
3. CDP-ethanolamine + DG(20:0/18:3(6Z,9Z,12Z)/0:0) => Cytidine monophosphate + PE(20:0/18:3(6Z,9Z,12Z)); catalyst: Choline/ethanolaminephosphotransferase
4. PC(20:0/18:3(6Z,9Z,12Z)) + L-Serine => Choline + PS(20:0/18:3(6Z,9Z,12Z)); catalyst: Phosphatidylserine synthase
5. PS(20:0/18:3(6Z,9Z,12Z)) => PE(20:0/18:3(6Z,9Z,12Z)) + Carbon dioxide; catalyst: Phosphatidylserine decarboxylase

## Proteins
Ethanolamine-phosphate cytidylyltransferase (PCYT2, Q5EA75)

## Metabolites
Adenosine diphosphate; Adenosine triphosphate; Carbon dioxide; CDP-ethanolamine; Choline; Cytidine monophosphate; Cytidine triphosphate; DG(20:0/18:3(6Z,9Z,12Z)/0:0); Ethanolamine; Hydrogen Ion; L-Serine; O-Phosphoethanolamine; PC(20:0/18:3(6Z,9Z,12Z)); PE(20:0/18:3(6Z,9Z,12Z)); Phosphatidylcholine; PS(20:0/18:3(6Z,9Z,12Z)); Pyrophosphate

## References
PMID 19393038, PMID 16305752, PMID 6859873